One subsystem of SRR22360839_bin.14 (ParkinsonLab/Chicken_microbiome), a genome-scale metabolic model of an organism or community that the file does not name: 8 reactions and 3 genes.

1. 4-hydroxybenzaldehyde:NAD+ oxidoreductase, EC 1.2.1.28
   H2O + NAD + p-Hydroxybenzaldehyde <-> 2 H+ + NADH + 4-Hydroxybenzoate  (cytosol)
   Genes: k141_126325_3345_1930

2. Benzaldehyde:NAD+ oxidoreductase, EC 1.2.1.29
   H2O + NAD + Benzaldehyde <-> 2 H+ + NADH + Benzoate  (cytosol)
   Genes: k141_126325_3360_1996

3. Phenylethylalcohol:NAD+ oxidoreductase, EC 1.1.1.1
   NAD + 2-phenylethanol <-> H+ + NADH + alpha-Tolualdehyde  (cytosol)
   Genes: k141_13032_2514_1303

4. 4-Hydroxyphenylethanol:NAD+ oxidoreductase, EC 1.1.1.1
   NAD + Tyrosol <-> H+ + NADH + 4-Hydroxyphenylacetaldehyde  (cytosol)
   Genes: k141_13032_2514_1303

5. p-Methylbenzaldehyde:NADP+ oxidoreductase, EC 1.2.1.28
   H2O + NADP + p-Tolualdehyde <-> 2 H+ + NADPH + Toluate  (cytosol)
   Genes: k141_126325_3345_1930

6. rxn03934, EC 1.2.1.28
   H2O + NADP + o-Tolualdehyde <-> 2 H+ + NADPH + o-Toluate  (cytosol)
   Genes: k141_126325_3345_1930

7. rxn03935, EC 1.2.1.28
   H2O + NADP + m-Tolualdehyde <-> 2 H+ + NADPH + m-toluate  (cytosol)
   Genes: k141_126325_3345_1930

8. 3-hydroxybenzaldehyde:NAD+ oxidoreductase, EC 1.2.1.28
   H2O + NAD + 3-Hydroxybenzaldehyde <-> 2 H+ + NADH + 3-Hydroxybenzoate  (cytosol)
   Genes: k141_126325_3345_1930

Subsystem: 1,4-dimethylbenzene degradation to 4-methylbenzoate